One subsystem of Path2Models BMID000000140370, a genome-scale metabolic model of Starkeya novella (strain ATCC 8093 / DSM 506 / CCM 1077 / IAM 12100 / NBRC 12443 / NCIB 9113): 24 reactions and 45 genes.
The model assigns no subsystems; reactions are grouped by the KEGG pathway of their KEGG reaction, so a group may be only a fragment of its pathway. Arrows are two-way because the pipeline did not curate directions.

1. R03898, EC 4.2.1.35
   H2O + citraconate(2-) <=> D-erythro-3-methylmalate(2-)  (intracellular)
   Genes: Snov_2752 or Snov_2757

2. (2R,3S)-3-methylmalate:NAD+ oxidoreductase, EC 1.1.1.85, 1.1.1.n5
   NADH(2-) + CO(2) + 2-oxobutanoate <=> D-erythro-3-methylmalate(2-) + NAD(+)  (intracellular)
   Genes: Snov_1022 or Snov_1601 or Snov_2745 or Snov_4067 or Snov_4333

3. 3-Isopropylmalate:NAD+ oxidoreductase, EC 1.1.1.85
   H(+) + NADH(2-) + (2S)-2-isopropyl-3-oxosuccinate(2-) <=> NAD(+) + (2R,3S)-3-isopropylmalate(2-)  (intracellular)
   Genes: Snov_1022 or Snov_1601 or Snov_2745 or Snov_4067 or Snov_4333 or MetaCyc_GCS4_1033_MONOMER or MetaCyc_GCS4_1618_MONOMER or MetaCyc_GCS4_2778_MONOMER or MetaCyc_GCS4_4116_MONOMER or MetaCyc_GCS4_4382_MONOMER

4. 3-Isopropylmalate hydro-lyase, EC 4.2.1.33
   (2R,3S)-3-isopropylmalate(2-) <=> 2-isopropylmaleate(2-) + H2O  (intracellular)
   Genes: Snov_2752 or Snov_2757 or MetaCyc_GCS4_2785_MONOMER or MetaCyc_GCS4_2790_MONOMER

5. 2-Isopropylmalate hydro-lyase, EC 4.2.1.33
   (2S)-2-isopropylmalate(2-) <=> 2-isopropylmaleate(2-) + H2O  (intracellular)
   Genes: Snov_2752 or Snov_2757 or MetaCyc_GCS4_2785_MONOMER or MetaCyc_GCS4_2790_MONOMER

6. L-leucine:NAD+ oxidoreductase (deaminating), EC 1.4.1.9
   H(+) + NADH(2-) + NH4(+) + 4-methyl-2-oxopentanoate <=> L-leucine zwitterion + H2O + NAD(+)  (intracellular)
   Genes: Snov_0653 or Snov_2283 or Snov_2455

7. L-Leucine:2-oxoglutarate aminotransferase, EC 2.6.1.42, 2.6.1.6, 2.6.1.67
   4-methyl-2-oxopentanoate + L-glutamate <=> L-leucine zwitterion + 2-oxoglutarate  (intracellular)
   Genes: Snov_0653 or Snov_2283 or Snov_2455 or MetaCyc_GCS4_2486_MONOMER

8. L-Valine:2-oxoglutarate aminotransferase, EC 2.6.1.42, 2.6.1.6
   3-methyl-2-oxobutanoate + L-glutamate <=> L-valine zwitterion + 2-oxoglutarate  (intracellular)
   Genes: Snov_0653 or Snov_2283 or Snov_2455 or MetaCyc_GCS4_2486_MONOMER

9. L-Isoleucine:2-oxoglutarate aminotransferase, EC 2.6.1.42, 2.6.1.67
   2-oxoglutarate + L-isoleucine zwitterion <=> (S)-3-methyl-2-oxovalerate + L-glutamate  (intracellular)
   Genes: Snov_0653 or Snov_2283 or Snov_2455 or MetaCyc_GCS4_2486_MONOMER

10. (R)-2,3-Dihydroxy-3-methylpentanoate hydro-lyase, EC 4.2.1.9
   H2O + (S)-3-methyl-2-oxovalerate <=> (2R,3R)-2,3-dihydroxy-3-methylpentanoate  (intracellular)
   Genes: Snov_0115 or Snov_0119 or Snov_1897 or Snov_1919 or Snov_2388 or Snov_3242 or Snov_4324 or MetaCyc_GCS4_115_MONOMER or MetaCyc_GCS4_119_MONOMER or MetaCyc_GCS4_1921_MONOMER or MetaCyc_GCS4_1943_MONOMER or MetaCyc_GCS4_2419_MONOMER or MetaCyc_GCS4_3277_MONOMER or MetaCyc_GCS4_4373_MONOMER

11. (R)-2,3-Dihydroxy-3-methylpentanoate:NADP+ oxidoreductase (isomerizing), EC 1.1.1.86
   H(+) + (R)-3-hydroxy-3-methyl-2-oxopentanoate + NADPH <=> (2R,3R)-2,3-dihydroxy-3-methylpentanoate + NADP(+)  (intracellular)
   Genes: Snov_0330

12. (R)-2,3-Dihydroxy-3-methylbutanoate:NADP+ oxidoreductase (isomerizing), EC 1.1.1.86
   H(+) + 3-hydroxy-3-methyl-2-oxobutanoate + NADPH <=> NADP(+) + 2,3-dihydroxy-3-methylbutanoate  (intracellular)
   Genes: Snov_0330

13. 2,3-Dihydroxy-3-methylbutanoate hydro-lyase, EC 4.2.1.9
   2,3-dihydroxy-3-methylbutanoate <=> H2O + 3-methyl-2-oxobutanoate  (intracellular)
   Genes: Snov_0115 or Snov_0119 or Snov_1897 or Snov_1919 or Snov_2388 or Snov_3242 or Snov_4324 or MetaCyc_GCS4_115_MONOMER or MetaCyc_GCS4_119_MONOMER or MetaCyc_GCS4_1921_MONOMER or MetaCyc_GCS4_1943_MONOMER or MetaCyc_GCS4_2419_MONOMER or MetaCyc_GCS4_3277_MONOMER or MetaCyc_GCS4_4373_MONOMER

14. acetyl-CoA:3-methyl-2-oxobutanoate C-acetyltransferase (thioester-hydrolysing, carboxymethyl-forming), EC 2.3.3.13, 4.1.3.12
   H2O + acetyl-CoA(4-) + 3-methyl-2-oxobutanoate <=> H(+) + CoA + (2S)-2-isopropylmalate(2-)  (intracellular)
   Genes: Snov_2286 or MetaCyc_GCS4_2316_MONOMER

15. L-Valine:pyruvate aminotransferase, EC 2.6.1.66
   3-methyl-2-oxobutanoate + L-alanine zwitterion <=> L-valine zwitterion + pyruvate  (intracellular)
   Genes: Snov_0653 or Snov_2283 or Snov_2455

16. pyruvate:2-oxobutanoate acetaldehydetransferase (decarboxylating), EC 2.2.1.6, 4.1.3.18
   H(+) + 2-oxobutanoate + pyruvate <=> (S)-2-hydroxy-2-ethyl-3-oxobutanoate + CO(2)  (intracellular)
   Genes: Snov_0326 or Snov_0327 or Snov_0571 or MetaCyc_GCS4_332_MONOMER or MetaCyc_GCS4_333_MONOMER

17. (S)-2-Aceto-2-hydroxybutanoate:NADP+ oxidoreductase (isomerizing), EC 1.1.1.86, 5.4.99.3
   (S)-2-hydroxy-2-ethyl-3-oxobutanoate <=> (R)-3-hydroxy-3-methyl-2-oxopentanoate  (intracellular)
   Genes: Snov_0330

18. pyruvate:pyruvate acetaldehydetransferase (decarboxylating), EC 2.2.1.6, 4.1.3.18
   H(+) + 2 pyruvate <=> CO(2) + 2-acetyllactate  (intracellular)
   Genes: Snov_0326 or Snov_0327 or Snov_0571 or MetaCyc_GCS4_332_MONOMER or MetaCyc_GCS4_333_MONOMER

19. 2-Acetolactate methylmutase, EC 1.1.1.86, 5.4.99.3
   3-hydroxy-3-methyl-2-oxobutanoate <=> 2-acetyllactate  (intracellular)
   Genes: Snov_0330

20. R01652, EC 1.1.1.85
   H(+) + (2S)-2-isopropyl-3-oxosuccinate(2-) <=> CO(2) + 4-methyl-2-oxopentanoate  (intracellular)
   Genes: Snov_1022 or Snov_1601 or Snov_2745 or Snov_4067 or Snov_4333

21. L-Valine:NAD+ oxidoreductase(deaminating), EC 1.4.1.23, 1.4.1.9
   H(+) + NADH(2-) + NH4(+) + 3-methyl-2-oxobutanoate <=> L-valine zwitterion + H2O + NAD(+)  (intracellular)
   Genes: Snov_0653 or Snov_2283 or Snov_2455

22. L-Isoleucine:NAD+ oxidoreductase(deaminating), EC 1.4.1.9
   H2O + L-isoleucine zwitterion + NAD(+) <=> H(+) + NADH(2-) + NH4(+) + (S)-3-methyl-2-oxovalerate  (intracellular)
   Genes: Snov_0653 or Snov_2283 or Snov_2455

23. L-threonine ammonia-lyase (2-oxobutanoate-forming), EC 4.3.1.19
   NH4(+) + 2-oxobutanoate <=> L-threonine zwitterion  (intracellular)
   Genes: Snov_1529 or Snov_1644 or Snov_2113 or Snov_2638 or MetaCyc_GCS4_1664_MONOMER

24. (R)-2-Methylmalate hydro-lyase, EC 4.2.1.35
   H2O + citraconate(2-) <=> D-citramalate(2-)  (intracellular)
   Genes: Snov_2752 or Snov_2757

Subsystem: Valine, leucine and isoleucine biosynthesis